One subsystem of Path2Models BMID000000140973, a genome-scale metabolic model of Allochromatium vinosum (strain ATCC 17899 / DSM 180 / NBRC 103801 / D): 4 reactions and 2 genes.
The model assigns no subsystems; reactions are grouped by the KEGG pathway of their KEGG reaction, so a group may be only a fragment of its pathway. Arrows are two-way because the pipeline did not curate directions.

- 2 H2O + phenylacetonitrile <=> NH4(+) + phenylacetate in the intracellular. phenylacetonitrile aminohydrolase (EC 3.5.5.1), encoded by Alvin_2521. KEGG R07855.
- H(+) + 2 H2O + acrylonitrile <=> H(+) + acrylate + NH4(+) in the intracellular. Acrylonitrile aminohydrolase (EC 3.5.5.1, 3.5.5.5, 3.5.5.7), no gene assigned. KEGG R05358.
- H2O + acrylamide <=> acrylate + NH4(+) in the intracellular. R05551 (EC 3.5.1.4, 3.5.1.49), encoded by MetaCyc_GCJK_2920_MONOMER. KEGG R05551.
- H2O + acrylonitrile <=> acrylamide in the intracellular. acrylamide hydro-lyase (EC 4.2.1.66, 4.2.1.84), no gene assigned. KEGG R05379.

Subsystem: Styrene degradation